Valine, leucine and isoleucine degradation in an organism or community that the file does not name
Subsystem of Pflur (auz107/DS_Lab), a genome-scale metabolic model of an organism or community that the file does not name. It holds 35 reactions and 41 genes.

- 2,3-dihydroxy-isovalerate + NADP+ ⇌ 2-acetolactate + NADPH in the cytoplasm. ketol-acid reductoisomerase (EC 1.1.1.86), encoded by 1_PFLU5218.
- 3-isopropylmalate + NAD+ ⇌ 2-isopropyl-3-oxosuccinate + NADH in the cytoplasm. putative 3-isopropylmalate dehydrogenase (EC 1.1.1.85), encoded by 1_PFLU4193.
- 2-isopropyl-3-oxosuccinate → 2-ketoisocaproate + CO2 in the cytoplasm. Spontaneous: 2-Oxo-4-methyl-3-carboxypentanoate decarboxylation, no gene assigned.
- 2-ketoisocaproate + CoA + NAD+ → CO2 + isovaleryl-CoA + NADH in the cytoplasm. branched-chain alpha;-keto acid dehydrogenase (EC 1.2.1.25), encoded by 1_PFLU3965 and 1_PFLU3964 and 1_PFLU3966 and 1_PFLU3967.
- FAD + isovaleryl-CoA → 3-methylcrotonyl-CoA + FADH2 in the cytoplasm. 2-methylacyl-CoA dehydrogenase (EC 1.3.99.10), encoded by 1_PFLU3889.
- 3-methylcrotonyl-CoA + ATP + HCO3- → 3-methylglutaconyl-CoA + ADP + phosphate in the cytoplasm. Methylcrotonyl carboxylase LiuAB (EC 6.4.1.4), encoded by 1_PFLU3890 and 1_PFLU3893.
- 3-methylglutaconyl-CoA ⇌ 3-hydroxy-3-methyl-glutaryl-CoA in the cytoplasm. Methylglutaconyl-CoA hydratase (EC 4.2.1.18), encoded by 1_PFLU3891.
- alpha-ketoglutarate + L-leucine ⇌ 2-ketoisocaproate + L-glutamate in the cytoplasm. putative branched-chain-amino-acid aminotransferase (EC 2.6.1.42), encoded by 1_PFLU3968.
- alpha-ketoglutarate + L-isoleucine ⇌ 2-keto-3-methyl-valerate + L-glutamate in the cytoplasm. putative branched-chain-amino-acid aminotransferase (EC 2.6.1.42), encoded by 1_PFLU3968.
- alpha-ketoglutarate + L-valine ⇌ 2-keto-isovalerate + L-glutamate in the cytoplasm. putative branched-chain-amino-acid aminotransferase (EC 2.6.1.42), encoded by 1_PFLU3968.
- 2-keto-isovalerate + acetyl-CoA → 2-isopropylmalate + CoA in the cytoplasm. 2-isopropylmalate synthase (EC 2.3.3.13), encoded by 1_PFLU5050.
- 2-isopropylmalate ⇌ isopropylmaleate in the cytoplasm. 3-isopropylmalate dehydratase__3-isopropylmalate dehydratase (EC 4.2.1.33), encoded by (1_PFLU4196 and 1_PFLU4195) or (1_PFLU2050 and 1_PFLU2049).
- 3-isopropylmalate ⇌ isopropylmaleate in the cytoplasm. 3-isopropylmalate dehydratase__3-isopropylmalate dehydratase (EC 4.2.1.33), encoded by (1_PFLU2050 and 1_PFLU2049) or (1_PFLU4196 and 1_PFLU4195).
- 2-keto-isovalerate + CoA + NAD+ → CO2 + isobutyryl-CoA + NADH in the cytoplasm. Branched-chain keto acid dehydrogenase (EC 1.2.1.25), encoded by 1_PFLU3965 and 1_PFLU3964 and 1_PFLU3966 and 1_PFLU3967.
- FAD + isobutyryl-CoA → FADH2 + methylacrylyl-CoA in the cytoplasm. 2-methylacyl-CoA dehydrogenase (EC 1.3.99.12), encoded by 1_PFLU3029.
- methylacrylyl-CoA ⇌ 3-hydroxy-isobutyryl-CoA in the cytoplasm. putative enoyl-CoA hydratase__putative phenylacetic acid degradation enoyl-CoA hydratase__putative enoyl-CoA hydratase (EC 4.2.1.17), encoded by (1_PFLU4657) or (1_PFLU3030) or (1_PFLU2777).
- 3-hydroxy-isobutyryl-CoA → 3-hydroxy-isobutyrate + CoA in the cytoplasm. 3-hydroxyisobutyryl-CoA hydrolase (EC 3.1.2.4), encoded by 1_PFLU3032.
- 3-hydroxy-isobutyrate + NAD+ → methylmalonate-semialdehyde + NADH in the cytoplasm. 3-hydroxyisobutyrate dehydrogenase (EC 1.1.1.31), encoded by 1_PFLU5202.
- CoA + methylmalonate-semialdehyde + NAD+ → CO2 + NADH + propionyl-CoA in the cytoplasm. methylmalonate-semialdehyde dehydrogenase__methylmalonate-semialdehyde dehydrogenase__methylmalonate-semialdehyde dehydrogenase (EC 1.2.1.27), encoded by (1_PFLU5203) or (1_PFLU2292) or (1_PFLU0676).
- 2-keto-3-methyl-valerate + CoA + NAD+ → CO2 + NADH + S-2-methyl-butyryl-CoA in the cytoplasm. branched-chain alpha;-keto acid dehydrogenase (EC 1.2.1.25), encoded by 1_PFLU3965 and 1_PFLU3964 and 1_PFLU3966 and 1_PFLU3967.
- FAD + S-2-methyl-butyryl-CoA → FADH2 + tiglyl-CoA in the cytoplasm. acyl-CoA dehydrogenase 2-Methyl-butanoyl-CoA (EC 1.3.99.12), no gene assigned.
- tiglyl-CoA ⇌ 2-methyl-3-hydroxybutyryl-CoA in the cytoplasm. putative enoyl-CoA hydratase__putative enoyl-CoA hydratase__putative phenylacetic acid degradation enoyl-CoA hydratase (EC 4.2.1.17), encoded by (1_PFLU4657) or (1_PFLU2777) or (1_PFLU3030).
- 2-methyl-3-hydroxybutyryl-CoA + NAD+ ⇌ 2-methylacetoacetyl-CoA + NADH in the cytoplasm. 3-hydroxyacyl-CoA dehydrogenase (2-Methylacetoacetyl-CoA) (EC 1.1.1.178), encoded by 1_PFLU1835.
- 2-methylacetoacetyl-CoA + CoA → acetyl-CoA + propionyl-CoA in the cytoplasm. 2-Methylacetyl-CoA thiolase (EC 2.3.1.9), no gene assigned.
- acetate + butyryl-CoA ⇌ acetyl-CoA + butyrate in the cytoplasm. acetate CoA-transferase (EC 2.8.3.8), encoded by 1_PFLU2151.
- butyryl-CoA + FAD → crotonyl-CoA + FADH2 in the cytoplasm. acyl-CoA dehydrogenase (butanoyl-CoA)__acyl-CoA dehydrogenase (butanoyl-CoA)__butyryl-CoA dehydrogenase (EC 1.3.99.2), encoded by (1_PFLU1865) or (1_PFLU3029) or (1_PFLU3029).
- isobutanal + NADH ⇌ isobutanol + NAD+ in the cytoplasm. putative alcohol dehydrogenase__probable alcohol dehydrogenase (EC 1.1.1.1), encoded by (1_PFLU4115) or (1_PFLU1412).
- L-leucine + NAD+ → 2-ketoisocaproate + ammonia + NADH in the cytoplasm. putative leucine dehydrogenase (EC 1.4.1.9), encoded by 1_PFLU1030.
- ATP + L-leucine + tRNAleu → AMP + diphosphate + L-leucyl-tRNAleu in the cytoplasm. leucyl-tRNA synthetase (EC 6.1.1.4), encoded by 1_PFLU5410.
- O2 + pyridoxine-5'-phosphate → H2O2 + pyridoxal 5'-phosphate in the cytoplasm. pyridoxamine 5'-phosphate oxidase (EC 1.4.3.5), encoded by 1_PFLU1328.
- 2-oxobutanoate + pyruvate → 2-aceto-2-hydroxy-butyrate + CO2 in the cytoplasm. acetolactate synthase isozyme__putative acetohydroxyacid synthase__putative acetolactate synthase large subunit (EC 2.2.1.6), encoded by (1_PFLU5220 and 1_PFLU5219) or (1_PFLU3087) or (1_PFLU1503).
- 2-aceto-2-hydroxy-butyrate + NADPH ⇌ 2,3-dihydroxy-3-methylvalerate + NADP+ in the cytoplasm. ketol-acid reductoisomerase (EC 1.1.1.86), encoded by 1_PFLU5218.
- 2,3-dihydroxy-3-methylvalerate → 2-keto-3-methyl-valerate in the cytoplasm. putative dihydroxy-acid dehydratase__dihydroxy-acid dehydratase (EC 4.2.1.9), encoded by (1_PFLU2367) or (1_PFLU5797).
- ATP + L-isoleucine + tRNAile → AMP + diphosphate + L-isoleucyl-tRNAile in the cytoplasm. isoleucyl-tRNA synthetase (EC 6.1.1.5), encoded by 1_PFLU0768.
- ATP + L-valine + tRNAval → AMP + diphosphate + L-valyl-tRNAval in the cytoplasm. valyl-tRNA synthetase (EC 6.1.1.9), encoded by 1_PFLU1052.